Pathway: Metabolic pathways - Methanosarcina siciliae HI350 (part 5 of 5)
KEGG pathway msz01100
Organism: Methanosarcina siciliae HI350 (Prokaryotes > Archaea > Methanobacteriota > Methanosarcina)
The steps and any description are KEGG's general ones. This genome's genes are matched to them by orthology.

[Further reactions]
2-Oxobutanoate <=> Propanoyl-CoA. 2 Oxidized ferredoxin + 2-Oxobutanoate + CoA <=> 2 Reduced ferredoxin + Propanoyl-CoA + CO2 + 2 H+ (R01199, EC 1.2.7.1). Catalysed by pyruvate ferredoxin oxidoreductase alpha subunit: MSSIH_3853; pyruvate ferredoxin oxidoreductase beta subunit: MSSIH_2073, MSSIH_3852; pyruvate ferredoxin oxidoreductase delta subunit: MSSIH_3854; pyruvate ferredoxin oxidoreductase gamma subunit: MSSIH_3855.
(S)-3-Methyl-2-oxopentanoic acid <=> (S)-2-Methylbutanoyl-CoA. (S)-3-Methyl-2-oxopentanoic acid + CoA + 2 Oxidized ferredoxin <=> (S)-2-Methylbutanoyl-CoA + CO2 + 2 Reduced ferredoxin + H+ (R08567, EC 1.2.7.7). Catalysed by 2-oxoisovalerate ferredoxin oxidoreductase alpha subunit: MSSIH_1392; 2-oxoisovalerate ferredoxin oxidoreductase beta subunit: MSSIH_1393; 2-oxoisovalerate ferredoxin oxidoreductase delta subunit: MSSIH_1391.
D-Fructose <=> D-Fructose 6-phosphate. ATP + D-Fructose <=> ADP + D-Fructose 6-phosphate (R00760, EC 2.7.1.4). Catalysed by fructokinase: MSSIH_1641.
D-Fructose 1-phosphate <=> Glycerone phosphate. D-Fructose 1-phosphate <=> Glycerone phosphate + D-Glyceraldehyde (R02568, EC 4.1.2.13). Catalysed by fructose-bisphosphate aldolase / 6-deoxy-5-ketofructose 1-phosphate synthase: MSSIH_3164; fructose-bisphosphate aldolase / 2-amino-3,7-dideoxy-D-threo-hept-6-ulosonate synthase: MSSIH_0055, MSSIH_0359.
D-Fructose 1-phosphate <=> 6-Deoxy-5-ketofructose 1-phosphate. Methylglyoxal + D-Fructose 1-phosphate <=> D-Glyceraldehyde + 6-Deoxy-5-ketofructose 1-phosphate (R10050, EC 2.2.1.11). Catalysed by fructose-bisphosphate aldolase / 6-deoxy-5-ketofructose 1-phosphate synthase: MSSIH_3164.
beta-D-Glucose <=> beta-D-Glucose 6-phosphate. beta-D-Glucose + ADP <=> beta-D-Glucose 6-phosphate + AMP (R09086, EC 2.7.1.147). Catalysed by ADP-dependent phosphofructokinase/glucokinase: MSSIH_0989, MSSIH_0990.
CTP <=> CMP. CTP + H2O <=> CMP + Diphosphate (R00515, EC 3.6.1.-). Catalysed by nucleoside triphosphate pyrophosphatase: MSSIH_0631.
CMP <=> Cytidine. CMP + H2O <=> Cytidine + Orthophosphate (R00511, EC 3.1.3.5). Catalysed by 5'/3'-nucleotidase: MSSIH_0073.
Uracil <=> Cytosine. Cytosine + H2O <=> Uracil + Ammonia (R00974, EC 3.5.4.1). Catalysed by cytosine/creatinine deaminase: MSSIH_2262.
CMP <=> Cytidine. ATP + Cytidine <=> ADP + CMP (R00513, EC 2.7.1.213). Catalysed by nucleoside kinase: MSSIH_1577.
CDP <=> CMP. ATP + CMP <=> ADP + CDP (R00512, EC 2.7.4.25). Catalysed by CMP/dCMP kinase: MSSIH_2747.
dUDP <=> dUMP. ATP + dUMP <=> ADP + dUDP (R02098, EC 2.7.4.9). Catalysed by dTMP kinase: MSSIH_3650.
dUMP <=> dCMP. dCMP + H2O <=> dUMP + Ammonia (R01663, EC 3.5.4.12). Catalysed by dCMP deaminase: MSSIH_0104, MSSIH_0105.
dUTP <=> UTP. UTP + Formate <=> dUTP + CO2 + H2O (R11635, EC 1.1.98.6). Catalysed by ribonucleoside-triphosphate reductase (formate): MSSIH_3881.
CTP <=> dCTP. CTP + Formate <=> dCTP + CO2 + H2O (R11636, EC 1.1.98.6). Catalysed by ribonucleoside-triphosphate reductase (formate): MSSIH_3881.
L-Lysine <=> (3S)-3,6-Diaminohexanoate (R00461, EC 5.4.3.2). Catalysed by lysine 2,3-aminomutase: MSSIH_3250.
L-Lysine <=> (2R,3R)-3-Methylornithine (R10010, EC 5.4.99.58). Catalysed by methylornithine synthase: MSSIH_0123.
(2R,3R)-3-Methylornithine <=> (2R,3R)-3-Methylornithinyl-N6-lysine. L-Lysine + (2R,3R)-3-Methylornithine + ATP <=> (2R,3R)-3-Methylornithinyl-N6-lysine + Products of ATP breakdown (R10011, EC 6.3.2.59). Catalysed by 3-methylornithine--L-lysine ligase: MSSIH_0122.
(2R,3R)-3-Methylornithinyl-N6-lysine <=> (2R,3R)-3-Methylglutamyl-5-semialdehyde-N6-lysine. (2R,3R)-3-Methylornithinyl-N6-lysine + NAD+ + H2O <=> (2R,3R)-3-Methylglutamyl-5-semialdehyde-N6-lysine + Ammonia + NADH + H+ (R10012, EC 1.4.1.-). Catalysed by 3-methylornithyl-N6-L-lysine dehydrogenase: MSSIH_0121.
L-Serine <=> 5,10-Methylenetetrahydromethanopterin. L-Serine + 5,6,7,8-Tetrahydromethanopterin <=> 5,10-Methylenetetrahydromethanopterin + Glycine + H2O (R09099, EC 2.1.2.1). Catalysed by glycine hydroxymethyltransferase: MSSIH_1050.
Uroporphyrinogen I <=> Coproporphyrinogen I. Uroporphyrinogen I <=> Coproporphyrinogen I + 4 CO2 (R04972, EC 4.1.1.37). Catalysed by uroporphyrinogen decarboxylase: MSSIH_0723.
Protoporphyrin <=> Magnesium protoporphyrin. ATP + Protoporphyrin + Magnesium cation + H2O <=> ADP + Orthophosphate + Magnesium protoporphyrin + 2 H+ (R03877, EC 6.6.1.1). Catalysed by magnesium chelatase subunit D: MSSIH_0751.
Hydroxyproline <=> L-1-Pyrroline-3-hydroxy-5-carboxylate. Hydroxyproline + NAD+ <=> L-1-Pyrroline-3-hydroxy-5-carboxylate + NADH + H+ (R03291, EC 1.5.1.2). Catalysed by pyrroline-5-carboxylate reductase: MSSIH_3482.
Hydroxyproline <=> L-1-Pyrroline-3-hydroxy-5-carboxylate. Hydroxyproline + NADP+ <=> L-1-Pyrroline-3-hydroxy-5-carboxylate + NADPH + H+ (R03293, EC 1.5.1.2). Catalysed by pyrroline-5-carboxylate reductase: MSSIH_3482.
alpha-D-Ribose 1-phosphate <=> D-Ribose 5-phosphate (R01057, EC 5.4.2.2). Catalysed by phosphomannomutase / phosphoglucomutase: MSSIH_0196.
UMP <=> UTP. UTP + H2O <=> UMP + Diphosphate (R00662, EC 3.6.1.-). Catalysed by nucleoside triphosphate pyrophosphatase: MSSIH_0631.
UMP <=> Uridine. UMP + H2O <=> Uridine + Orthophosphate (R00963, EC 3.1.3.5). Catalysed by 5'/3'-nucleotidase: MSSIH_0073.
Riboflavin <=> FMN. CTP + Riboflavin <=> CDP + FMN (R08574, EC 2.7.1.161). Catalysed by riboflavin kinase, archaea type: MSSIH_0445.
Thiamin diphosphate <=> Thiamin monophosphate. Thiamin diphosphate + H2O <=> Thiamin monophosphate + Orthophosphate (R00615, EC 3.6.1.15, 3.6.1.-). Catalysed by nucleoside-triphosphatase: MSSIH_2486; ribosome biogenesis GTPase / thiamine phosphate phosphatase: MSSIH_1451.
Thiamin diphosphate <=> Thiamin triphosphate. Thiamin diphosphate + ADP <=> Thiamin triphosphate + AMP (R11319, EC 2.7.4.3). Catalysed by adenylate kinase: MSSIH_2920.
Inositol 1-phosphate <=> myo-Inositol. Inositol 1-phosphate + H2O <=> myo-Inositol + Orthophosphate (R01185, EC 3.1.3.25). Catalysed by myo-inositol-1(or 4)-monophosphatase: MSSIH_2159.
Menaquinone <=> Menaquinol. Menaquinone + H+ + NADH <=> Menaquinol + NAD+ (R02964, EC 1.6.5.2). Catalysed by NAD(P)H dehydrogenase (quinone): MSSIH_0115, MSSIH_0273; NAD(P)H dehydrogenase (quinone): MSSIH_2868.
Links Ubiquinol and Ubiquinone. 2 Ubiquinol + Oxygen + 4 H+ <=> 2 Ubiquinone + 2 H2O + 4 H+ (R11325, EC 7.1.1.7). Catalysed by cytochrome bd ubiquinol oxidase subunit I: MSSIH_2991; cytochrome bd ubiquinol oxidase subunit II: MSSIH_2990.
L-Aspartate 4-semialdehyde <=> L-Homocysteine. Hydrogen sulfide + L-Aspartate 4-semialdehyde + 2 Reduced ferredoxin + 2 H+ <=> L-Homocysteine + H2O + 2 Oxidized ferredoxin (R12505, EC 2.8.1.16). Catalysed by L-aspartate semialdehyde sulfurtransferase: MSSIH_1745; L-aspartate semialdehyde sulfurtransferase ferredoxin: MSSIH_1744.
2,5-Dioxopentanoate <=> 2-Oxoglutarate. 2,5-Dioxopentanoate + NAD+ + H2O <=> 2-Oxoglutarate + NADH + H+ (R11768, EC 1.2.1.-). Catalysed by alpha-ketoglutaric semialdehyde dehydrogenase: MSSIH_2507.
Adenosyl cobyrinate hexaamide <=> Adenosyl cobinamide. Adenosyl cobyrinate hexaamide + (R)-1-Aminopropan-2-ol <=> Adenosyl cobinamide + H2O (R05226, EC 3.5.1.90). Catalysed by adenosylcobinamide hydrolase: MSSIH_1189.
Phenylacetyl-CoA <=> Phenylacetic acid. Phenylacetyl-CoA + H2O <=> Phenylacetic acid + CoA (R09840, EC 3.1.2.-). Catalysed by acyl-CoA thioesterase: MSSIH_0620.
Formylanthranilate <=> Anthranilate. Formylanthranilate + H2O <=> Formate + Anthranilate (R00988, EC 3.5.1.9). Catalysed by arylformamidase: MSSIH_3096.
3-Hydroxyanthranilate <=> Cinnavalininate. 2 3-Hydroxyanthranilate + 4 Oxygen <=> Cinnavalininate + 2 Superoxide + 2 Hydrogen peroxide + 2 H+ (R02670, EC 1.11.1.21). Catalysed by catalase-peroxidase: MSSIH_0881.
Nicotinate D-ribonucleotide <=> Nicotinate. Nicotinate D-ribonucleotide + Diphosphate + ADP + Orthophosphate <=> Nicotinate + 5-Phospho-alpha-D-ribose 1-diphosphate + ATP + H2O + H+ (R01724, EC 6.3.4.21). Catalysed by nicotinate phosphoribosyltransferase: MSSIH_2476.
Nicotinate D-ribonucleotide <=> Deamino-NAD+. Deamino-NAD+ + H2O <=> AMP + Nicotinate D-ribonucleotide (R03004, EC 3.6.1.22). Catalysed by NAD+ diphosphatase: MSSIH_1456.
Nicotinate D-ribonucleotide <=> Nicotinate D-ribonucleoside. Nicotinate D-ribonucleotide + H2O <=> Nicotinate D-ribonucleoside + Orthophosphate (R03346, EC 3.1.3.5). Catalysed by 5'/3'-nucleotidase: MSSIH_0073.
NAD+ <=> NADP+. ATP + NAD+ <=> ADP + NADP+ (R00104, EC 2.7.1.23). Catalysed by NAD+ kinase: MSSIH_2158.
dGDP <=> dGTP. dGTP + Pyruvate <=> dGDP + Phosphoenolpyruvate (R01858, EC 2.7.1.40). Catalysed by pyruvate kinase: MSSIH_3165.
dCDP <=> dCMP. ATP + dCMP <=> ADP + dCDP (R01665, EC 2.7.4.25). Catalysed by CMP/dCMP kinase: MSSIH_2747.
4-Methyl-2-oxopentanoate <=> 3-Methylbutanoyl-CoA. 4-Methyl-2-oxopentanoate + CoA + 2 Oxidized ferredoxin <=> 3-Methylbutanoyl-CoA + CO2 + 2 Reduced ferredoxin + H+ (R08566, EC 1.2.7.7). Catalysed by 2-oxoisovalerate ferredoxin oxidoreductase alpha subunit: MSSIH_1392; 2-oxoisovalerate ferredoxin oxidoreductase beta subunit: MSSIH_1393; 2-oxoisovalerate ferredoxin oxidoreductase delta subunit: MSSIH_1391.
L-Alanine <=> Pyruvate. L-Alanine + NAD+ + H2O <=> Pyruvate + Ammonia + NADH + H+ (R00396, EC 1.4.1.1). Catalysed by alanine dehydrogenase: MSSIH_2451.
Formylmethanofuran <=> Formate. Formylmethanofuran + H2O <=> Formate + Methanofuran (R08060, EC 1.2.7.12). Catalysed by formylmethanofuran dehydrogenase subunit A: MSSIH_0256, MSSIH_0713, MSSIH_3427; formylmethanofuran dehydrogenase subunit B: MSSIH_0259, MSSIH_0714, MSSIH_0957, MSSIH_2523, MSSIH_3424; formylmethanofuran dehydrogenase subunit C: MSSIH_0257, MSSIH_0712, MSSIH_3426; formylmethanofuran dehydrogenase subunit D: MSSIH_0258, MSSIH_0715, MSSIH_2524, MSSIH_3425; 4Fe-4S ferredoxin: MSSIH_0255, MSSIH_2513, MSSIH_3428; 4Fe-4S ferredoxin: MSSIH_0558, MSSIH_2522; formylmethanofuran dehydrogenase subunit E: MSSIH_0044, MSSIH_0254, MSSIH_0310.
Links Coenzyme M + 5-Methyl-H4SPT and 2-(Methylthio)ethanesulfonate + Tetrahydrosarcinapterin. 5-Methyl-H4SPT + Coenzyme M + 2 Sodium cation(side 1) <=> Tetrahydrosarcinapterin + 2-(Methylthio)ethanesulfonate + 2 Sodium cation(side 2) (R12291, EC 7.2.1.4). Catalysed by tetrahydromethanopterin S-methyltransferase subunit A: MSSIH_0220, MSSIH_2234; tetrahydromethanopterin S-methyltransferase subunit B: MSSIH_0221; tetrahydromethanopterin S-methyltransferase subunit C: MSSIH_0222; tetrahydromethanopterin S-methyltransferase subunit D: MSSIH_0223; tetrahydromethanopterin S-methyltransferase subunit E: MSSIH_0224; tetrahydromethanopterin S-methyltransferase subunit F: MSSIH_0219; tetrahydromethanopterin S-methyltransferase subunit G: MSSIH_0218; tetrahydromethanopterin S-methyltransferase subunit H: MSSIH_0217, MSSIH_2233.
L-Citrulline <=> L-Arginine. L-Arginine + H2O <=> L-Citrulline + Ammonia (R00552, EC 3.5.3.6). Catalysed by arginine deiminase: MSSIH_0675.
Indole <=> L-Tryptophan. L-Serine + Indole <=> L-Tryptophan + H2O (R00674, EC 4.2.1.20). Catalysed by tryptophan synthase alpha chain: MSSIH_1607; tryptophan synthase beta chain: MSSIH_1606; tryptophan synthase beta chain: MSSIH_1069.
O-Phospho-L-serine <=> L-Cysteine. O-Phospho-L-serine + Hydrogen sulfide <=> L-Cysteine + Orthophosphate (R07274, EC 2.5.1.47). Catalysed by cysteine synthase: MSSIH_1438.
dTTP <=> dTMP. dTTP + H2O <=> dTMP + Diphosphate (R11323, EC 3.6.1.-). Catalysed by nucleoside triphosphate pyrophosphatase: MSSIH_0631.
Thymidine <=> dTMP. dTMP + H2O <=> Thymidine + Orthophosphate (R01569, EC 3.1.3.5). Catalysed by 5'/3'-nucleotidase: MSSIH_0073.
Biotin <=> Biotinyl-5'-AMP. ATP + Biotin <=> Diphosphate + Biotinyl-5'-AMP (R01074, EC 6.3.4.15). Catalysed by BirA family transcriptional regulator, biotin operon repressor / biotin---[acetyl-CoA-carboxylase] ligase: MSSIH_0563.
Biotinyl-5'-AMP <=> Holo-[carboxylase]. Biotinyl-5'-AMP + Apo-[carboxylase] <=> AMP + Holo-[carboxylase] (R05145, EC 6.3.4.15). Catalysed by BirA family transcriptional regulator, biotin operon repressor / biotin---[acetyl-CoA-carboxylase] ligase: MSSIH_0563.
HCO3- <=> CO2. HCO3- + H+ <=> CO2 + H2O (R10092, EC 4.2.1.1). Catalysed by carbonic anhydrase: MSSIH_2473.
ADP-glucose <=> alpha-Maltose 1-phosphate. ADP-glucose + D-Glucose 1-phosphate <=> ADP + alpha-Maltose 1-phosphate (R11530, EC 2.4.1.342). Catalysed by alpha-maltose-1-phosphate synthase: MSSIH_3107.
Starch <=> Dextrin. Starch <=> Dextrin + Maltose (R02112, EC 3.2.1.1). Catalysed by alpha-amylase: MSSIH_3325; alpha-amylase: MSSIH_3324.
Maltodextrin <=> Maltose. Maltodextrin + H2O <=> Maltose (R11262, EC 3.2.1.1). Catalysed by alpha-amylase: MSSIH_3325; alpha-amylase: MSSIH_3324.
S-Adenosyl-L-homocysteine <=> S-Inosyl-L-homocysteine. S-Adenosyl-L-homocysteine + H2O <=> S-Inosyl-L-homocysteine + Ammonia (R00193, EC 3.5.4.28). Catalysed by 5-methylthioadenosine/S-adenosylhomocysteine deaminase: MSSIH_0922.
S-Inosyl-L-homocysteine <=> L-Homocysteine. S-Inosyl-L-homocysteine + H2O <=> Inosine + L-Homocysteine (R12588, EC 3.13.1.9). Catalysed by S-inosyl-L-homocysteine hydrolase: MSSIH_0923.
Reduced FMN <=> Prenylated FMNH2. Dimethylallyl phosphate + Reduced FMN <=> Prenylated FMNH2 + Orthophosphate (R11225, EC 2.5.1.129). Catalysed by flavin prenyltransferase: MSSIH_0600.
Formaldehyde <=> Formate. Formaldehyde + NAD+ + H2O <=> Formate + NADH + H+ (R00604, EC 1.2.1.46). Catalysed by glutathione-independent formaldehyde dehydrogenase: MSSIH_0343.
5,6,7,8-Tetrahydromethanopterin + Formaldehyde <=> 5,10-Methylenetetrahydromethanopterin. 5,6,7,8-Tetrahydromethanopterin + Formaldehyde <=> 5,10-Methylenetetrahydromethanopterin + H2O (R08058, EC 4.2.1.147). Catalysed by 5,6,7,8-tetrahydromethanopterin hydro-lyase: MSSIH_1163; bifunctional enzyme Fae/Hps: MSSIH_0039.
Molybdoenzyme molybdenum cofactor <=> Guanylyl molybdenum cofactor. Molybdoenzyme molybdenum cofactor + GTP <=> Guanylyl molybdenum cofactor + Diphosphate (R11581, EC 2.7.7.77). Catalysed by molybdenum cofactor guanylyltransferase: MSSIH_1763.
5-Oxoproline <=> L-Glutamate. ATP + 5-Oxoproline + 2 H2O <=> ADP + Orthophosphate + L-Glutamate (R00251, EC 3.5.2.9). Catalysed by 5-oxoprolinase (ATP-hydrolysing): MSSIH_2104.
Propanoate <=> Propanoyl-CoA. ATP + Propanoate + CoA <=> ADP + Orthophosphate + Propanoyl-CoA (R00920, EC 6.2.1.13). Catalysed by acetate---CoA ligase (ADP-forming) subunit alpha: MSSIH_1106; acetate---CoA ligase (ADP-forming) subunit beta: MSSIH_1021.
Propanoate <=> Propanoyl-CoA. ATP + Propanoate + CoA <=> AMP + Diphosphate + Propanoyl-CoA (R00925, EC 6.2.1.1). Catalysed by acetyl-CoA synthetase: MSSIH_1390.
Propanoate <=> Propanoyl phosphate. ATP + Propanoate <=> ADP + Propanoyl phosphate (R01353, EC 2.7.2.1). Catalysed by acetate kinase: MSSIH_1022.
myo-Inositol 4-phosphate <=> myo-Inositol. myo-Inositol 4-phosphate + H2O <=> myo-Inositol + Orthophosphate (R01186, EC 3.1.3.25). Catalysed by myo-inositol-1(or 4)-monophosphatase: MSSIH_2159.
5-Hydroxy-N-formylkynurenine <=> 5-Hydroxykynurenine. 5-Hydroxy-N-formylkynurenine + H2O <=> 5-Hydroxykynurenine + Formate (R04911, EC 3.5.1.9). Catalysed by arylformamidase: MSSIH_3096.
Creatinine <=> N-Methylhydantoin. Creatinine + H2O <=> N-Methylhydantoin + Ammonia (R02922, EC 3.5.4.21). Catalysed by cytosine/creatinine deaminase: MSSIH_2262.
CDP-diacylglycerol <=> Phosphatidylglycerophosphate. CDP-diacylglycerol + sn-Glycerol 3-phosphate <=> CMP + Phosphatidylglycerophosphate (R01801, EC 2.7.8.5). Catalysed by CDP-diacylglycerol---glycerol-3-phosphate 3-phosphatidyltransferase: MSSIH_0213.
D-Glucose 6-phosphate <=> D-Fructose 6-phosphate (R00771, EC 5.3.1.9). Catalysed by glucose-6-phosphate isomerase, archaeal: MSSIH_0703.
D-Glucose 6-phosphate <=> 1D-myo-Inositol 3-phosphate (R07324, EC 5.5.1.4). Catalysed by myo-inositol-1-phosphate synthase: MSSIH_1853, MSSIH_3884.
Cys-Gly <=> Glycine + L-Cysteine. Cys-Gly + H2O <=> L-Cysteine + Glycine (R00899, EC 3.4.11.2, 3.4.13.-). Catalysed by aminopeptidase N: MSSIH_1176; dipeptidase D: MSSIH_2204.
R-S-Cysteinylglycine <=> S-Substituted L-cysteine. R-S-Cysteinylglycine + H2O <=> S-Substituted L-cysteine + Glycine (R04951, EC 3.4.11.2, 3.4.13.-). Catalysed by aminopeptidase N: MSSIH_1176; dipeptidase D: MSSIH_2204.
Glutathione disulfide <=> Glutathione. 2 Glutathione + NADP+ <=> Glutathione disulfide + NADPH + H+ (R00115, EC 1.8.1.7). Catalysed by glutathione reductase (NADPH): MSSIH_2979.
L-Fuculose 1-phosphate <=> Glycerone phosphate. L-Fuculose 1-phosphate <=> Glycerone phosphate + (S)-Lactaldehyde (R02262, EC 4.1.2.17). Catalysed by L-fuculose-phosphate aldolase: MSSIH_0212.
(R)-Malate <=> Pyruvate. (R)-Malate + NAD+ <=> Pyruvate + CO2 + NADH + H+ (R00215, EC 1.1.1.83). Catalysed by tartrate dehydrogenase/decarboxylase / D-malate dehydrogenase: MSSIH_0161.
L-Asparagine <=> L-Aspartate. ATP + L-Aspartate + L-Glutamine + H2O <=> AMP + Diphosphate + L-Asparagine + L-Glutamate (R00578, EC 6.3.5.4). Catalysed by asparagine synthase (glutamine-hydrolysing): MSSIH_1776.
ITP <=> IMP. ITP + H2O <=> IMP + Diphosphate (R00720, EC 3.6.1.66). Catalysed by XTP/dITP diphosphohydrolase: MSSIH_3052.
ITP <=> IDP. ATP + IDP <=> ADP + ITP (R00722, EC 2.7.4.6). Catalysed by nucleoside-diphosphate kinase: MSSIH_1681.
Ethanol <=> Acetaldehyde. Ethanol + NADP+ <=> Acetaldehyde + NADPH + H+ (R00746, EC 1.1.1.2). Catalysed by alcohol dehydrogenase (NADP+): MSSIH_0329.
O-Acetyl-L-homoserine <=> L-Homocysteine. O-Acetyl-L-homoserine + Hydrogen sulfide <=> L-Homocysteine + Acetate (R01287, EC 2.5.1.49). Catalysed by O-acetylhomoserine (thiol)-lyase: MSSIH_2345.
5-Methylcytosine <=> Thymine. 5-Methylcytosine + H2O <=> Thymine + Ammonia (R01411, EC 3.5.4.1). Catalysed by cytosine/creatinine deaminase: MSSIH_2262.
Cob(I)alamin <=> Cobamide coenzyme. ATP + Cob(I)alamin <=> Triphosphate + Cobamide coenzyme (R01492, EC 2.5.1.17). Catalysed by cob(I)alamin adenosyltransferase: MSSIH_1667.
Deoxycytidine <=> dCMP. dCMP + H2O <=> Deoxycytidine + Orthophosphate (R01664, EC 3.1.3.5). Catalysed by 5'/3'-nucleotidase: MSSIH_0073.
(R)-S-Lactoylglutathione <=> (R)-Lactate. (R)-S-Lactoylglutathione + H2O <=> Glutathione + (R)-Lactate (R01736, EC 3.1.2.6). Catalysed by hydroxyacylglutathione hydrolase: MSSIH_0034, MSSIH_2124, MSSIH_2223.
O-Acetyl-L-homoserine <=> L-Homoserine. Acetyl-CoA + L-Homoserine <=> CoA + O-Acetyl-L-homoserine (R01776, EC 2.3.1.31). Catalysed by homoserine O-acetyltransferase/O-succinyltransferase: MSSIH_2346.
O-Acetyl-L-homoserine <=> L-Homocysteine. O-Acetyl-L-homoserine + Thiosulfate + Thioredoxin + H+ <=> L-Homocysteine + Sulfite + Thioredoxin disulfide + Acetate (R02026). Catalysed by O-acetylhomoserine (thiol)-lyase: MSSIH_2345.
Nicotinamide-beta-riboside <=> Nicotinamide D-ribonucleotide. Nicotinamide D-ribonucleotide + H2O <=> Nicotinamide-beta-riboside + Orthophosphate (R02323, EC 3.1.3.5). Catalysed by 5'/3'-nucleotidase: MSSIH_0073.
Nicotinamide D-ribonucleotide <=> NAD+. NAD+ + H2O <=> AMP + Nicotinamide D-ribonucleotide (R00103, EC 3.6.1.22). Catalysed by NAD+ diphosphatase: MSSIH_1456.
Nicotinamide D-ribonucleotide <=> NAD+. ATP + Nicotinamide D-ribonucleotide <=> Diphosphate + NAD+ (R00137, EC 2.7.7.1). Catalysed by nicotinamide-nucleotide adenylyltransferase: MSSIH_3082.
Deoxyuridine <=> dUMP. dUMP + H2O <=> Deoxyuridine + Orthophosphate (R02102, EC 3.1.3.5). Catalysed by 5'/3'-nucleotidase: MSSIH_0073.
beta-D-Fructose 6-phosphate <=> alpha-D-Glucose 6-phosphate. alpha-D-Glucose 6-phosphate <=> beta-D-Fructose 6-phosphate (R02740, EC 5.3.1.9). Catalysed by glucose-6-phosphate isomerase, archaeal: MSSIH_0703.
3-Oxoacyl-[acyl-carrier protein] <=> (3R)-3-Hydroxyacyl-[acyl-carrier protein]. (3R)-3-Hydroxyacyl-[acyl-carrier protein] + NADP+ <=> 3-Oxoacyl-[acyl-carrier protein] + NADPH + H+ (R02767, EC 1.1.1.100). Catalysed by 3-oxoacyl-[acyl-carrier protein] reductase: MSSIH_2013.
XTP <=> Xanthosine 5'-phosphate. XTP + H2O <=> Xanthosine 5'-phosphate + Diphosphate (R02720, EC 3.6.1.66). Catalysed by XTP/dITP diphosphohydrolase: MSSIH_3052.
Reduced coenzyme F420 <=> Coenzyme F420. Coenzyme F420 + Hydrogen <=> Reduced coenzyme F420 (R03025, EC 1.12.98.1). Catalysed by coenzyme F420 hydrogenase subunit alpha: MSSIH_0878; coenzyme F420 hydrogenase subunit beta: MSSIH_0875, MSSIH_3110, MSSIH_3394, MSSIH_3784; coenzyme F420 hydrogenase subunit delta: MSSIH_0877; coenzyme F420 hydrogenase subunit gamma: MSSIH_0876.
2-Carboxy-2,5-dihydro-5-oxofuran-2-acetate <=> 2-Oxo-2,3-dihydrofuran-5-acetate. 2-Carboxy-2,5-dihydro-5-oxofuran-2-acetate <=> 2-Oxo-2,3-dihydrofuran-5-acetate + CO2 (R03470, EC 4.1.1.44). Catalysed by 4-carboxymuconolactone decarboxylase: MSSIH_0337.
3'-AMP <=> Adenosine. 3'-AMP + H2O <=> Adenosine + Orthophosphate (R01562, EC 3.1.3.6). Catalysed by 5'/3'-nucleotidase: MSSIH_0073.
3'-UMP <=> Uridine. 3'-UMP + H2O <=> Uridine + Orthophosphate (R01877, EC 3.1.3.6). Catalysed by 5'/3'-nucleotidase: MSSIH_0073.
Carbamate <=> Carbamoyl phosphate. ATP + Carbamate <=> ADP + Carbamoyl phosphate (R01395, EC 6.3.5.5). Catalysed by carbamoyl-phosphate synthase large subunit: MSSIH_2359; carbamoyl-phosphate synthase small subunit: MSSIH_2360.
L-Selenocysteine <=> L-Alanine + Hydrogen selenide. L-Selenocysteine + Reduced acceptor <=> Hydrogen selenide + L-Alanine + Acceptor (R03599, EC 4.4.1.16). Catalysed by cysteine desulfurase / selenocysteine lyase: MSSIH_0192.
Phylloquinone <=> Phylloquinol. Phylloquinone + NADH + H+ <=> Phylloquinol + NAD+ (R03816, EC 1.6.5.2). Catalysed by NAD(P)H dehydrogenase (quinone): MSSIH_0115, MSSIH_0273; NAD(P)H dehydrogenase (quinone): MSSIH_2868.
Glutaminyl-tRNA <=> L-Glutamyl-tRNA(Gln). Glutaminyl-tRNA + L-Glutamate + Orthophosphate + ADP <=> L-Glutamyl-tRNA(Gln) + L-Glutamine + ATP + H2O (R03905, EC 6.3.5.7). Catalysed by aspartyl-tRNA(Asn)/glutamyl-tRNA(Gln) amidotransferase subunit A: MSSIH_3781; aspartyl-tRNA(Asn)/glutamyl-tRNA(Gln) amidotransferase subunit B: MSSIH_3780; aspartyl-tRNA(Asn)/glutamyl-tRNA(Gln) amidotransferase subunit C: MSSIH_3782; glutamyl-tRNA(Gln) amidotransferase subunit E: MSSIH_2509; glutamyl-tRNA(Gln) amidotransferase subunit D: MSSIH_2339.
3'-CMP <=> Cytidine. 3'-CMP + H2O <=> Cytidine + Orthophosphate (R02370, EC 3.1.3.6). Catalysed by 5'/3'-nucleotidase: MSSIH_0073.
Selenohomocysteine <=> L-Selenomethionine. Selenohomocysteine + 5-Methyltetrahydropteroyltri-L-glutamate <=> L-Selenomethionine + Tetrahydropteroyltri-L-glutamate (R09365, EC 2.1.1.14). Catalysed by 5-methyltetrahydropteroyltriglutamate--homocysteine methyltransferase: MSSIH_0972, MSSIH_3867, MSSIH_3868.
L-Selenomethionine <=> Methaneselenol. L-Selenomethionine + H2O <=> Methaneselenol + Ammonia + 2-Oxobutanoate (R04770, EC 4.4.1.11). Catalysed by methionine-gamma-lyase: MSSIH_2477.
L-Selenomethionine <=> Selenomethionyl-tRNA(Met). ATP + L-Selenomethionine + tRNA(Met) <=> AMP + Diphosphate + Selenomethionyl-tRNA(Met) (R04773, EC 6.1.1.10). Catalysed by methionyl-tRNA synthetase: MSSIH_3319.
Guanosine 3'-phosphate <=> Guanosine. Guanosine 3'-phosphate + H2O <=> Guanosine + Orthophosphate (R02148, EC 3.1.3.6). Catalysed by 5'/3'-nucleotidase: MSSIH_0073.
cis-2-Chloro-4-carboxymethylenebut-2-en-1,4-olide <=> 2-Chloromaleylacetate. cis-2-Chloro-4-carboxymethylenebut-2-en-1,4-olide + H2O <=> 2-Chloromaleylacetate (R05511, EC 3.1.1.45). Catalysed by carboxymethylenebutenolidase: MSSIH_1929.
Cobalt-precorrin 3 <=> Cobalt-precorrin 4. Cobalt-precorrin 3 + S-Adenosyl-L-methionine <=> Cobalt-precorrin 4 + S-Adenosyl-L-homocysteine (R05809, EC 2.1.1.131). Catalysed by precorrin-3B C17-methyltransferase / cobalt-factor III methyltransferase: MSSIH_3360.
(R,R)-Tartaric acid <=> 2-Hydroxy-3-oxosuccinate. (R,R)-Tartaric acid + NAD+ <=> 2-Hydroxy-3-oxosuccinate + NADH + H+ (R06180, EC 1.1.1.93). Catalysed by tartrate dehydrogenase/decarboxylase / D-malate dehydrogenase: MSSIH_0161.
4-Fluoromuconolactone <=> 2-Maleylacetate. 4-Fluoromuconolactone + H2O <=> 2-Maleylacetate + Hydrofluoric acid (R08121, EC 3.1.1.45). Catalysed by carboxymethylenebutenolidase: MSSIH_1929.
Propan-2-ol <=> Acetone. Acetone + NADPH + H+ <=> Propan-2-ol + NADP+ (R01550, EC 1.1.1.80). Catalysed by isopropanol dehydrogenase (NADP+): MSSIH_1875.
(S)-2-Aminobutanoate <=> 2-Oxobutanoate. (S)-2-Aminobutanoate + 2-Oxoglutarate <=> 2-Oxobutanoate + L-Glutamate (R10991, EC 2.6.1.42). Catalysed by branched-chain amino acid aminotransferase: MSSIH_3570.

[Other genes on the map]
MSSIH_3239: putative ABC transporter ATP-binding protein [K00400]
MSSIH_3268: Methyl coenzyme M reductase system component A2 [K00400]
MSSIH_1442: Lead, cadmium, zinc and mercury transporting ATPase [K01535; EC 7.1.2.1]
MSSIH_2176: Lead, cadmium, zinc and mercury transporting ATPase [K01535; EC 7.1.2.1]
MSSIH_3450: V-type ATP synthase subunit G [K02107]
MSSIH_1369: Sodium-transporting ATPase subunit B [K02108]
MSSIH_1371: ATP synthase B chain [K02109]
MSSIH_1370: Sodium-transporting ATPase subunit E [K02110]
MSSIH_1372: Sodium-transporting ATPase subunit A [K02111; EC 7.1.2.2, 7.2.2.1]
MSSIH_1366: Sodium-transporting ATPase subunit D [K02112; EC 7.1.2.2, 7.2.2.1]
MSSIH_1367: ATP synthase epsilon chain [K02114]
MSSIH_1373: Sodium-transporting ATPase subunit G [K02115]
MSSIH_3444: V-type ATP synthase subunit A [K02117; EC 7.1.2.2, 7.2.2.1]
MSSIH_3443: V-type ATP synthase subunit B [K02118]
MSSIH_3446: V-type ATP synthase subunit C [K02119]
MSSIH_3442: V-type ATP synthase subunit D [K02120]
MSSIH_3447: V-type ATP synthase subunit E [K02121]
MSSIH_3445: V-type ATP synthase subunit F [K02122]
MSSIH_3449: V-type ATP synthase subunit I [K02123]
MSSIH_3448: V-type ATP synthase subunit K [K02124]
MSSIH_0139: cytochrome C oxidase, subunit II, putative [K02275; EC 7.1.1.9]
MSSIH_3757: Methyl coenzyme M reductase operon protein C [K03421]
MSSIH_3756: Methyl coenzyme M reductase operon protein D [K03422]
MSSIH_1773: D-alanyl-D-alanine carboxypeptidase [K07259; EC 3.4.16.4, 3.4.21.-]

[Modules complete in this genome]
Valine/isoleucine biosynthesis, pyruvate => valine / 2-oxobutanoate => isoleucine (M00019)
Serine biosynthesis, glycerate-3P => serine (M00020)
Cysteine biosynthesis, serine => cysteine (M00021)
Tryptophan biosynthesis, chorismate => tryptophan (M00023)
GABA (gamma-Aminobutyrate) shunt (M00027)
Methanogenesis, methanol => methane (M00356)
Methanogenesis, acetate => methane (M00357)
C10-C20 isoprenoid biosynthesis, bacteria (M00364)
C10-C20 isoprenoid biosynthesis, archaea (M00365)
Ornithine biosynthesis, glutamate => ornithine (M00028)
Adenine ribonucleotide biosynthesis, IMP => ADP,ATP (M00049)
De novo pyrimidine biosynthesis, glutamine (+ PRPP) => UMP (M00051)
Pyrimidine ribonucleotide biosynthesis, UMP => UDP/UTP,CDP/CTP (M00052)
Citrate cycle, first carbon oxidation, oxaloacetate => 2-oxoglutarate (M00010)
Glycolysis, core module involving three-carbon compounds (M00002)
PRPP biosynthesis, ribose-5P => PRPP (M00005)
Glycolysis (Embden-Meyerhof pathway), glucose => pyruvate (M00001)
Proline biosynthesis, glutamate => proline (M00015)
F420 biosynthesis, archaea (M00378)
Isoleucine biosynthesis, pyruvate => 2-oxobutanoate (M00535)
Acetyl-CoA pathway, CO2 => acetyl-CoA (M00422)
Methanogenesis, methylamine/dimethylamine/trimethylamine => methane (M00563)
2-Oxocarboxylic acid chain extension, 2-oxoglutarate => 2-oxoadipate => 2-oxopimelate => 2-oxosuberate (M00608)
Methanogenesis, CO2 => methane (M00567)
V/A-type ATPase, prokaryotes (M00159)
Phosphate acetyltransferase-acetate kinase pathway, acetyl-CoA => acetate (M00579)
Pentose phosphate pathway, archaea, fructose-6P => ribose-5P (M00580)
Leucine biosynthesis, 2-oxoisovalerate => 2-oxoisocaproate (M00432)
CAM (Crassulacean acid metabolism), dark (M00168)
Pyruvate oxidation, pyruvate => acetyl-CoA (M00307)
Nitrogen fixation, nitrogen => ammonia (M00175)
C5 isoprenoid biosynthesis, mevalonate pathway, archaea (M00849)
Arginine biosynthesis, ornithine => arginine (M00844)
Heme biosynthesis, archaea, siroheme => heme (M00847)
dTDP-L-Rha biosynthesis, Glc-1P => dTDP-L-Rha (M00793)
Coenzyme F430 biosynthesis, sirohydrochlorin => coenzyme F430 (M00836)
Molybdenum cofactor biosynthesis, GTP => molybdenum cofactor (M00880)
Pentose bisphosphate pathway (nucleoside degradation), archaea, nucleoside/NMP => 3-PGA/glycerone phosphate (M00968)
UDP-GlcNAc biosynthesis, prokaryotes, Fru-6P => UDP-GlcNAc (M00909)
Pyridoxal phosphate biosynthesis, R5P + glyceraldehyde-3P + glutamine => pyridoxal-P (M00916)
Methanofuran biosynthesis (M00935)
Thiamine biosynthesis, archaea, AIR (+ NAD+) => TMP/TPP (M00896)
Thiamine salvage pathway, HMP/HET => TMP (M00899)
GDP-Man biosynthesis, Fru-6P => GDP-Man (M01000)
